Model Exported from COBRA Toolbox (emilpaulitz/PCM): MetaCyc:flavin biosynthesis I (bacteria and plants)
Organism: an organism or community that the file does not name
7 reactions and 4 genes.

- 2 6,7-Dimethyl-8-(D-ribityl)lumazine + 249.794 prot_G00427 → Riboflavin + 5-Amino-6-(1-D-ribitylamino)uracil in the chloroplast. riboflavin synthase; 2.5.1.9, encoded by ATTanz_1_2G20840.
- Orthophosphate + 2 H+, proton + 5-Amino-6-(1-D-ribitylamino)uracil + 3.51756 prot_G01077 → H2O, water + 5-Amino-6-(5'-phospho-D-ribitylamino)uracil in the chloroplast. 5-amino-6-(5-phospho-D-ribitylamino)uracil phosphohydrolase (reversible) (EC 3.1.3.104), encoded by ATTanz_1_4G18680.
- 4 H2O, water + Guanosine triphosphate + 0.0316705 prot_G01404 → 2 Orthophosphate + Formate + H+, proton + 2,5-Diamino-6-(5-phospho-D-ribosylamino)pyrimidin-4(3H)-one in the chloroplast. GTP 7,8-8,9-dihydrolase (diphosphate-forming) (EC 3.5.4.25), encoded by ATTanz_1_5G63710.
- 2 Orthophosphate + Formate + H+, proton + 2,5-Diamino-6-(5-phospho-D-ribosylamino)pyrimidin-4(3H)-one + 0.0316705 prot_G01404 → 4 H2O, water + Guanosine triphosphate in the chloroplast. GTP 7,8-8,9-dihydrolase (diphosphate-forming) (reversible) (EC 3.5.4.25), encoded by ATTanz_1_5G63710.
- H2O, water + H+, proton + 2,5-Diamino-6-(5-phospho-D-ribosylamino)pyrimidin-4(3H)-one + 2.49694 prot_G01093 → 5-Amino-6-(5'-phosphoribosylamino)uracil + Ammonia in the chloroplast. diaminohydroxyphosphoribosylaminopyrimidine deaminase; 3.5.4.26, encoded by ATTanz_1_4G28010.
- NADPH + H+, proton + 5-Amino-6-(5'-phosphoribosylamino)uracil + 1.68873 prot_G01093 → NADP+ + 5-Amino-6-(5'-phospho-D-ribitylamino)uracil in the chloroplast. aminodioxyphosphoribosylaminopyrimidine reductase; 1.1.1.193, encoded by ATTanz_1_4G28010.
- H2O, water + 5-Amino-6-(5'-phospho-D-ribitylamino)uracil + 3.51756 prot_G01077 → Orthophosphate + 2 H+, proton + 5-Amino-6-(1-D-ribitylamino)uracil in the chloroplast. 5-amino-6-(5-phospho-D-ribitylamino)uracil phosphohydrolase (EC 3.1.3.104), encoded by ATTanz_1_4G18680.

Genes: ATTanz_1_2G20840, ATTanz_1_5G63710, ATTanz_1_4G28010, ATTanz_1_4G18680